Bordetella_SEED_model (BioSystemsUM/merlinv4_paper): Phenylalanine, tyrosine and tryptophan biosynthesis
Organism: an organism or community that the file does not name
18 reactions and 19 genes.
The model file names no subsystems; reactions are grouped by the subsystem or pathway that their identifiers have in BiGG, VMH, KEGG or MetaCyc, so a group may be only a fragment of its pathway.

- ATP + Shikimate <-> ADP + H+ + 3-phosphoshikimate in the cytosol_0. ATP:shikimate 3-phosphotransferase (EC 2.7.1.71), encoded by BP3656.
- 3-phosphoshikimate + Phosphoenolpyruvate -> 5-O--1-Carboxyvinyl-3-phosphoshikimate + Phosphate in the cytosol_0. Phosphoenolpyruvate 3 phosphoshikimate 5 O 1 carboxyvinyl transferase (EC 2.5.1.19), encoded by unknown gene.
- 5-O--1-Carboxyvinyl-3-phosphoshikimate -> Phosphate + Chorismate in the cytosol_0. 5 O 1 Carboxyvinyl 3 phosphoshikimate phosphate lyase chorismate forming (EC 4.2.3.5), encoded by BP1462.
- L-Glutamine + Chorismate -> Pyruvate + L-Glutamate + H+ + Anthranilate in the cytosol_0. Chorismate pyruvate-lyase (amino-accepting) (EC 4.1.3.27), encoded by BP3264 and BP3263.
- Anthranilate + PRPP -> PPi + H+ + N-5-phosphoribosyl-anthranilate in the cytosol_0. N 5 Phospho D ribosylanthranilate pyrophosphate phosphoribosyl transferase (EC 2.4.2.18), encoded by BP3262.
- N-5-phosphoribosyl-anthranilate <-> 1-(2-carboxyphenylamino)-1-deoxyribulose 5-phosphate in the cytosol_0. N-(5-Phospho-beta-D-ribosyl)anthranilate ketol-isomerase (EC 5.3.1.24), encoded by BP1490.
- H+ + 1-(2-carboxyphenylamino)-1-deoxyribulose 5-phosphate -> H2O + CO2 + Indoleglycerol phosphate in the cytosol_0. 1 2 Carboxyphenylamino 1 deoxy D ribulose 5 phosphate carboxy lyasecyclizing (EC 4.1.1.48), encoded by BP3261.
- Indoleglycerol phosphate <-> Glyceraldehyde3-phosphate + indol in the cytosol_0. 1S 2R 1 C indol 3 ylglycerol 3 phosphate D glyceraldehyde 3 phosphate lyase (EC 4.1.2.8, 4.2.1.20), encoded by (BP3589 and BP3590) or BP3648.
- L-Serine + indol -> H2O + L-Tryptophan in the cytosol_0. L serine hydro lyase adding indole L tryptophan forming (EC 4.2.1.122, 4.2.1.20), encoded by (BP3589 and BP3590) or BP3648.
- NH3 + Chorismate -> H2O + Pyruvate + H+ + Anthranilate in the cytosol_0. chorismate pyruvate lyase amino accepting anthranilate forming (EC 4.1.3.27), encoded by BP3263 and BP3264.
- NADP + Shikimate <-> NADPH + H+ + 3-Dehydroshikimate in the cytosol_0. Shikimate NADP plus 3 oxidoreductase (EC 1.1.1.25, 1.1.1.282), encoded by BP3004.
- Oxaloacetate + Pretyrosine <-> L-Aspartate + Prephenate in the cytosol_0. L arogenate 2 oxoglutarate aminotransferase (EC 2.6.1.57, 2.6.1.78), encoded by BP1795 or BP2194.
- NAD + Prephenate -> NADH + CO2 + p-hydroxyphenylpyruvate in the cytosol_0. Prephenate:NAD+ oxidoreductase(decarboxylating) (EC 1.3.1.12), encoded by BP0947.
- NADP + Prephenate -> NADPH + CO2 + p-hydroxyphenylpyruvate in the cytosol_0. Prephenate:NADP+ oxidoreductase(decarboxylating) (EC 1.3.1.13), encoded by BP0947.
- H+ + Prephenate -> H2O + CO2 + Phenylpyruvate in the cytosol_0. prephenate hydro lyase decarboxylating phenylpyruvate forming (EC 4.2.1.51, 4.2.1.91), encoded by BP2318 or BP0946.
- H2O + Phosphoenolpyruvate + D-Erythrose4-phosphate -> Phosphate + DAHP in the cytosol_0. Phosphoenolpyruvate D erythrose 4 phosphate C 1 carboxyvinyltransferase phosphate hydrolysing 2 carboxy 2 oxoethyl forming (EC 2.5.1.54, 4.1.2.15), encoded by BP2908 and unknown genes.
- DAHP -> Phosphate + 5-Dehydroquinate in the cytosol_0. 2 Dehydro 3 deoxy D arabino heptonate 7 phosphate phosphate lyase cyclyzing (EC 4.2.3.4), encoded by BP3657.
- 5-Dehydroquinate -> H2O + 3-Dehydroshikimate in the cytosol_0. 3-Dehydroquinate hydro-lyase (EC 4.2.1.10), encoded by BP2998.